# Metabolic pathways - Bacillus subtilis BSn5 (part 2 of 8)
KEGG pathway bsn01100
Organism: Bacillus subtilis BSn5 (Prokaryotes > Bacteria > Bacilli > Bacillus)
Projected from a reference pathway through KEGG orthologs, so not all of it need apply to this organism.
Only part of this genome's gene assignments is listed here.

Glycolysis (Embden-Meyerhof pathway), glucose => pyruvate (module M00001, complete in this genome)
5) Glycerone phosphate <=> D-Glyceraldehyde 3-phosphate. D-Glyceraldehyde 3-phosphate <=> Glycerone phosphate (R01015, EC 5.3.1.1). Catalysed by triosephosphate isomerase (TIM): tpiA (BSn5_07890).
6) D-Glyceraldehyde 3-phosphate <=> 3-Phospho-D-glyceroyl phosphate. D-Glyceraldehyde 3-phosphate + Orthophosphate + NAD+ <=> 3-Phospho-D-glyceroyl phosphate + NADH + H+ (R01061, EC 1.2.1.12, 1.2.1.59). Catalysed by glyceraldehyde 3-phosphate dehydrogenase (phosphorylating): BSn5_07900; glyceraldehyde-3-phosphate dehydrogenase (NAD(P)+) (phosphorylating): BSn5_05340. Alternatively: D-Glyceraldehyde 3-phosphate + Orthophosphate + NADP+ <=> 3-Phospho-D-glyceroyl phosphate + NADPH + H+ (R01063, EC 1.2.1.59). Catalysed by glyceraldehyde-3-phosphate dehydrogenase (NAD(P)+) (phosphorylating): BSn5_05340.
7) 3-Phospho-D-glyceroyl phosphate <=> 3-Phospho-D-glycerate. ATP + 3-Phospho-D-glycerate <=> ADP + 3-Phospho-D-glyceroyl phosphate (R01512, EC 2.7.2.3). Catalysed by phosphoglycerate kinase: pgk (BSn5_07895).
8) 3-Phospho-D-glycerate <=> 2-Phospho-D-glycerate. 2-Phospho-D-glycerate <=> 3-Phospho-D-glycerate (R01518, EC 5.4.2.12). Catalysed by 2,3-bisphosphoglycerate-independent phosphoglycerate mutase: BSn5_07885.
9) 2-Phospho-D-glycerate <=> Phosphoenolpyruvate. 2-Phospho-D-glycerate <=> Phosphoenolpyruvate + H2O (R00658, EC 4.2.1.11). Catalysed by enolase 1/2/3: eno (BSn5_07880).
10) Phosphoenolpyruvate <=> Pyruvate. ATP + Pyruvate <=> ADP + Phosphoenolpyruvate (R00200, EC 2.7.1.40). Catalysed by pyruvate kinase: BSn5_05420.

Histidine biosynthesis, PRPP => histidine (module M00026, complete in this genome)
1) 5-Phospho-alpha-D-ribose 1-diphosphate <=> 1-(5-Phospho-D-ribosyl)-ATP. 1-(5-Phospho-D-ribosyl)-ATP + Diphosphate <=> ATP + 5-Phospho-alpha-D-ribose 1-diphosphate (R01071, EC 2.4.2.17). Catalysed by ATP phosphoribosyltransferase: hisG (BSn5_08395); ATP phosphoribosyltransferase regulatory subunit: hisZ (BSn5_08400).
2) 1-(5-Phospho-D-ribosyl)-ATP <=> Phosphoribosyl-AMP. 1-(5-Phospho-D-ribosyl)-ATP + H2O <=> Phosphoribosyl-AMP + Diphosphate (R04035, EC 3.6.1.31). Catalysed by phosphoribosyl-AMP cyclohydrolase / phosphoribosyl-ATP pyrophosphohydrolase: BSn5_08365.
3) Phosphoribosyl-AMP <=> 5-(5-Phospho-D-ribosylaminoformimino)-1-(5-phosphoribosyl)-imidazole-4-carboxamide. Phosphoribosyl-AMP + H2O <=> 5-(5-Phospho-D-ribosylaminoformimino)-1-(5-phosphoribosyl)-imidazole-4-carboxamide (R04037, EC 3.5.4.19). Catalysed by phosphoribosyl-AMP cyclohydrolase / phosphoribosyl-ATP pyrophosphohydrolase: BSn5_08365.
4) 5-(5-Phospho-D-ribosylaminoformimino)-1-(5-phosphoribosyl)-imidazole-4-carboxamide <=> N-(5'-Phospho-D-1'-ribulosylformimino)-5-amino-1-(5''-phospho-D-ribosyl)-4-imidazolecarboxamide (R04640, EC 5.3.1.16). Catalysed by phosphoribosylformimino-5-aminoimidazole carboxamide ribotide isomerase: BSn5_08375.
5) N-(5'-Phospho-D-1'-ribulosylformimino)-5-amino-1-(5''-phospho-D-ribosyl)-4-imidazolecarboxamide <=> D-erythro-1-(Imidazol-4-yl)glycerol 3-phosphate. N-(5'-Phospho-D-1'-ribulosylformimino)-5-amino-1-(5''-phospho-D-ribosyl)-4-imidazolecarboxamide + L-Glutamine <=> D-erythro-1-(Imidazol-4-yl)glycerol 3-phosphate + 1-(5'-Phosphoribosyl)-5-amino-4-imidazolecarboxamide + L-Glutamate (R04558, EC 4.3.2.10). Catalysed by imidazole glycerol-phosphate synthase subunit HisF: BSn5_08370; imidazole glycerol-phosphate synthase subunit HisH: hisH (BSn5_08380).
6) D-erythro-1-(Imidazol-4-yl)glycerol 3-phosphate <=> 3-(Imidazol-4-yl)-2-oxopropyl phosphate. D-erythro-1-(Imidazol-4-yl)glycerol 3-phosphate <=> 3-(Imidazol-4-yl)-2-oxopropyl phosphate + H2O (R03457, EC 4.2.1.19). Catalysed by imidazoleglycerol-phosphate dehydratase: hisB (BSn5_08385).
7) 3-(Imidazol-4-yl)-2-oxopropyl phosphate <=> L-Histidinol phosphate. L-Histidinol phosphate + 2-Oxoglutarate <=> 3-(Imidazol-4-yl)-2-oxopropyl phosphate + L-Glutamate (R03243, EC 2.6.1.9). Catalysed by histidinol-phosphate aminotransferase: BSn5_01785.
8) L-Histidinol phosphate <=> L-Histidinol. L-Histidinol phosphate + H2O <=> L-Histidinol + Orthophosphate (R03013, EC 3.1.3.15). Catalysed by histidinol-phosphatase (PHP family): BSn5_05655.
9) L-Histidinol <=> L-Histidinal. L-Histidinol + NAD+ <=> L-Histidinal + NADH + H+ (R03012, EC 1.1.1.23). Catalysed by histidinol dehydrogenase: hisD (BSn5_08390).
10) L-Histidinal <=> L-Histidine. L-Histidinal + H2O + NAD+ <=> L-Histidine + NADH + H+ (R01163, EC 1.1.1.23). Catalysed by histidinol dehydrogenase: hisD.

Lysine biosynthesis, acetyl-DAP pathway, aspartate => lysine (module M00525, complete in this genome)
1) L-Aspartate <=> 4-Phospho-L-aspartate. ATP + L-Aspartate <=> ADP + 4-Phospho-L-aspartate (R00480, EC 2.7.2.4). Catalysed by aspartate kinase: BSn5_05065, BSn5_13500, BSn5_20495.
2) 4-Phospho-L-aspartate <=> L-Aspartate 4-semialdehyde. L-Aspartate 4-semialdehyde + Orthophosphate + NADP+ <=> 4-Phospho-L-aspartate + NADPH + H+ (R02291, EC 1.2.1.11). Catalysed by aspartate-semialdehyde dehydrogenase: BSn5_20490.
3) L-Aspartate 4-semialdehyde <=> (2S,4S)-4-Hydroxy-2,3,4,5-tetrahydrodipicolinate. L-Aspartate 4-semialdehyde + Pyruvate <=> (2S,4S)-4-Hydroxy-2,3,4,5-tetrahydrodipicolinate + H2O (R10147, EC 4.3.3.7). Catalysed by 4-hydroxy-tetrahydrodipicolinate synthase: BSn5_20500.
4) (2S,4S)-4-Hydroxy-2,3,4,5-tetrahydrodipicolinate <=> 2,3,4,5-Tetrahydrodipicolinate. 2,3,4,5-Tetrahydrodipicolinate + NAD+ + H2O <=> (2S,4S)-4-Hydroxy-2,3,4,5-tetrahydrodipicolinate + NADH + H+ (R04198, EC 1.17.1.8). Catalysed by 4-hydroxy-tetrahydrodipicolinate reductase: BSn5_01720. Alternatively: 2,3,4,5-Tetrahydrodipicolinate + NADP+ + H2O <=> (2S,4S)-4-Hydroxy-2,3,4,5-tetrahydrodipicolinate + NADPH + H+ (R04199, EC 1.17.1.8). Catalysed by 4-hydroxy-tetrahydrodipicolinate reductase: BSn5_01720.
5) 2,3,4,5-Tetrahydrodipicolinate <=> N-Acetyl-L-2-amino-6-oxopimelate. 2,3,4,5-Tetrahydrodipicolinate + Acetyl-CoA + H2O <=> N-Acetyl-L-2-amino-6-oxopimelate + CoA (R04364, EC 2.3.1.89). Catalysed by tetrahydrodipicolinate N-acetyltransferase: BSn5_19160.
6) N-Acetyl-L-2-amino-6-oxopimelate <=> N6-Acetyl-LL-2,6-diaminoheptanedioate. N6-Acetyl-LL-2,6-diaminoheptanedioate + 2-Oxoglutarate <=> N-Acetyl-L-2-amino-6-oxopimelate + L-Glutamate (R04467, EC 2.6.1.-). Catalysed by aminotransferase: BSn5_19070.
7) N6-Acetyl-LL-2,6-diaminoheptanedioate <=> LL-2,6-Diaminoheptanedioate. N6-Acetyl-LL-2,6-diaminoheptanedioate + H2O <=> Acetate + LL-2,6-Diaminoheptanedioate (R02733, EC 3.5.1.47). Catalysed by N-acetyldiaminopimelate deacetylase: BSn5_19165.
8) LL-2,6-Diaminoheptanedioate <=> meso-2,6-Diaminoheptanedioate (R02735, EC 5.1.1.7). Catalysed by diaminopimelate epimerase: dapF (BSn5_06975).
9) meso-2,6-Diaminoheptanedioate <=> L-Lysine. meso-2,6-Diaminoheptanedioate <=> L-Lysine + CO2 (R00451, EC 4.1.1.20). Catalysed by diaminopimelate decarboxylase: BSn5_02195.

Methionine biosynthesis, aspartate => homoserine => methionine (module M00017, complete in this genome)
1) L-Aspartate <=> 4-Phospho-L-aspartate. Reaction R00480 (BSn5_05065, BSn5_13500, BSn5_20495), as in step 1 of module M00525.
2) 4-Phospho-L-aspartate <=> L-Aspartate 4-semialdehyde. Reaction R02291 (BSn5_20490), as in step 2 of module M00525.
3) L-Aspartate 4-semialdehyde <=> L-Homoserine. L-Homoserine + NAD+ <=> L-Aspartate 4-semialdehyde + NADH + H+ (R01773, EC 1.1.1.3). Catalysed by homoserine dehydrogenase: BSn5_07020. Alternatively: L-Homoserine + NADP+ <=> L-Aspartate 4-semialdehyde + NADPH + H+ (R01775, EC 1.1.1.3). Catalysed by homoserine dehydrogenase: BSn5_07020.
4) L-Homoserine <=> O-Succinyl-L-homoserine. Succinyl-CoA + L-Homoserine <=> CoA + O-Succinyl-L-homoserine (R01777, EC 2.3.1.46). Catalysed by homoserine O-succinyltransferase/O-acetyltransferase: BSn5_01415.
5) O-Succinyl-L-homoserine <=> L-Cystathionine. O-Succinyl-L-homoserine + L-Cysteine <=> L-Cystathionine + Succinate (R03260, EC 2.5.1.48). Catalysed by cystathionine gamma-synthase: BSn5_17860.
6) From the product of step 3: L-Homoserine <=> O-Phospho-L-homoserine. ATP + L-Homoserine <=> ADP + O-Phospho-L-homoserine (R01771, EC 2.7.1.39). Catalysed by homoserine kinase: BSn5_07010.
7) O-Phospho-L-homoserine <=> L-Cystathionine. Reaction R13363.
8) L-Cystathionine <=> L-Homocysteine. L-Cystathionine + H2O <=> L-Homocysteine + Ammonia + Pyruvate (R01286, EC 4.4.1.13). Catalysed by cysteine-S-conjugate beta-lyase: BSn5_17865; cysteine-S-conjugate beta-lyase: BSn5_06610.
9) L-Homocysteine <=> L-Methionine. 5-Methyltetrahydrofolate + L-Homocysteine <=> Tetrahydrofolate + L-Methionine (R00946, EC 2.1.1.13). Catalysed by methionine synthase / methylenetetrahydrofolate reductase (NADH): BSn5_17400. Alternatively: 5-Methyltetrahydropteroyltri-L-glutamate + L-Homocysteine <=> Tetrahydropteroyltri-L-glutamate + L-Methionine (R04405, EC 2.1.1.14). Catalysed by 5-methyltetrahydropteroyltriglutamate--homocysteine methyltransferase: BSn5_18620.

Riboflavin biosynthesis, plants and bacteria, GTP => riboflavin/FMN/FAD (module M00125, complete in this genome)
1) GTP <=> 2,5-Diamino-6-(5-phospho-D-ribosylamino)pyrimidin-4(3H)-one. GTP + 4 H2O <=> Formate + 2,5-Diamino-6-(5-phospho-D-ribosylamino)pyrimidin-4(3H)-one + 2 Orthophosphate (R00425, EC 3.5.4.25). Catalysed by 3,4-dihydroxy 2-butanone 4-phosphate synthase / GTP cyclohydrolase II: BSn5_02120.
2) 2,5-Diamino-6-(5-phospho-D-ribosylamino)pyrimidin-4(3H)-one <=> 5-Amino-6-(5'-phosphoribosylamino)uracil. 2,5-Diamino-6-(5-phospho-D-ribosylamino)pyrimidin-4(3H)-one + H2O <=> 5-Amino-6-(5'-phosphoribosylamino)uracil + Ammonia (R03459, EC 3.5.4.26). Catalysed by diaminohydroxyphosphoribosylaminopyrimidine deaminase / 5-amino-6-(5-phosphoribosylamino)uracil reductase: BSn5_02130.
3) 5-Amino-6-(5'-phosphoribosylamino)uracil <=> 5-Amino-6-(5'-phospho-D-ribitylamino)uracil. 5-Amino-6-(5'-phospho-D-ribitylamino)uracil + NADP+ <=> 5-Amino-6-(5'-phosphoribosylamino)uracil + NADPH + H+ (R03458, EC 1.1.1.193). Catalysed by diaminohydroxyphosphoribosylaminopyrimidine deaminase / 5-amino-6-(5-phosphoribosylamino)uracil reductase: BSn5_02130.
4) 5-Amino-6-(5'-phospho-D-ribitylamino)uracil <=> 5-Amino-6-(1-D-ribitylamino)uracil. 5-Amino-6-(5'-phospho-D-ribitylamino)uracil + H2O <=> 5-Amino-6-(1-D-ribitylamino)uracil + Orthophosphate (R07280, EC 3.1.3.104). Catalysed by 5-amino-6-(5-phospho-D-ribitylamino)uracil phosphatase: BSn5_08845, BSn5_13635, BSn5_17475.
5) New starting compound: D-Ribulose 5-phosphate <=> L-3,4-Dihydroxybutan-2-one 4-phosphate. D-Ribulose 5-phosphate <=> L-3,4-Dihydroxybutan-2-one 4-phosphate + Formate (R07281, EC 4.1.99.12). Catalysed by 3,4-dihydroxy 2-butanone 4-phosphate synthase / GTP cyclohydrolase II: BSn5_02120.
6) 5-Amino-6-(1-D-ribitylamino)uracil + L-3,4-Dihydroxybutan-2-one 4-phosphate <=> 6,7-Dimethyl-8-(D-ribityl)lumazine. 5-Amino-6-(1-D-ribitylamino)uracil + L-3,4-Dihydroxybutan-2-one 4-phosphate <=> 6,7-Dimethyl-8-(D-ribityl)lumazine + 2 H2O + Orthophosphate (R04457, EC 2.5.1.78). Catalysed by 6,7-dimethyl-8-ribityllumazine synthase: ribH (BSn5_02115).
7) 6,7-Dimethyl-8-(D-ribityl)lumazine <=> Riboflavin. 2 6,7-Dimethyl-8-(D-ribityl)lumazine <=> Riboflavin + 5-Amino-6-(1-D-ribitylamino)uracil (R00066, EC 2.5.1.9). Catalysed by riboflavin synthase: BSn5_02125.
8) Riboflavin <=> FMN. ATP + Riboflavin <=> ADP + FMN (R00549, EC 2.7.1.26). Catalysed by riboflavin kinase: BSn5_05490; riboflavin kinase / FMN adenylyltransferase: BSn5_20450.
9) FMN <=> FAD. ATP + FMN <=> Diphosphate + FAD (R00161, EC 2.7.7.2). Catalysed by riboflavin kinase / FMN adenylyltransferase: BSn5_20450.

Gluconeogenesis, oxaloacetate => fructose-6P (module M00003, complete in this genome)
1) Oxaloacetate <=> Phosphoenolpyruvate. ATP + Oxaloacetate <=> ADP + Phosphoenolpyruvate + CO2 (R00341, EC 4.1.1.49). Catalysed by phosphoenolpyruvate carboxykinase (ATP): BSn5_06125.
2) Phosphoenolpyruvate <=> 2-Phospho-D-glycerate. Reaction R00658 (eno), as in step 9 of module M00001.
3) 2-Phospho-D-glycerate <=> 3-Phospho-D-glycerate. Reaction R01518 (BSn5_07885), as in step 8 of module M00001.
4) 3-Phospho-D-glycerate <=> 3-Phospho-D-glyceroyl phosphate. Reaction R01512 (pgk), as in step 7 of module M00001.
5) 3-Phospho-D-glyceroyl phosphate <=> D-Glyceraldehyde 3-phosphate. Reaction R01061 (BSn5_07900, BSn5_05340), as in step 6 of module M00001. Alternatively: Reaction R01063 (BSn5_05340), as in step 6 of module M00001.
6) D-Glyceraldehyde 3-phosphate <=> Glycerone phosphate. Reaction R01015 (tpiA), as in step 5 of module M00001.
7) Glycerone phosphate + D-Glyceraldehyde 3-phosphate <=> D-Fructose 1,6-bisphosphate. Reaction R01068 (BSn5_09510), as in step 4 of module M00001.
8) D-Fructose 1,6-bisphosphate <=> D-Fructose 6-phosphate. D-Fructose 1,6-bisphosphate + H2O <=> D-Fructose 6-phosphate + Orthophosphate (R00762, EC 3.1.3.11). Catalysed by fructose-1,6-bisphosphatase II: glpX (BSn5_09495); fructose-1,6-bisphosphatase III: BSn5_11080.

Menaquinone biosynthesis, chorismate (+ polyprenyl-PP) => menaquinol (module M00116, complete in this genome)
1) Chorismate <=> Isochorismate (R01717, EC 5.4.4.2). Catalysed by isochorismate synthase: BSn5_06885; menaquinone-specific isochorismate synthase: BSn5_06260.
2) Isochorismate <=> 2-Succinyl-5-enolpyruvyl-6-hydroxy-3-cyclohexene-1-carboxylate. Isochorismate + 2-Oxoglutarate <=> 2-Succinyl-5-enolpyruvyl-6-hydroxy-3-cyclohexene-1-carboxylate + CO2 (R08165, EC 2.2.1.9). Catalysed by 2-succinyl-5-enolpyruvyl-6-hydroxy-3-cyclohexene-1-carboxylate synthase: BSn5_06255.
3) 2-Succinyl-5-enolpyruvyl-6-hydroxy-3-cyclohexene-1-carboxylate <=> (1R,6R)-6-Hydroxy-2-succinylcyclohexa-2,4-diene-1-carboxylate. 2-Succinyl-5-enolpyruvyl-6-hydroxy-3-cyclohexene-1-carboxylate <=> (1R,6R)-6-Hydroxy-2-succinylcyclohexa-2,4-diene-1-carboxylate + Pyruvate (R08166, EC 4.2.99.20). Catalysed by 2-succinyl-6-hydroxy-2,4-cyclohexadiene-1-carboxylate synthase: BSn5_06250.
4) (1R,6R)-6-Hydroxy-2-succinylcyclohexa-2,4-diene-1-carboxylate <=> 2-Succinylbenzoate. 2-Succinylbenzoate + H2O <=> (1R,6R)-6-Hydroxy-2-succinylcyclohexa-2,4-diene-1-carboxylate (R04031, EC 4.2.1.113). Catalysed by o-succinylbenzoate synthase: BSn5_06235.
5) 2-Succinylbenzoate <=> 2-Succinylbenzoyl-CoA. ATP + 2-Succinylbenzoate + CoA <=> AMP + Diphosphate + 2-Succinylbenzoyl-CoA (R04030, EC 6.2.1.26). Catalysed by o-succinylbenzoate---CoA ligase: BSn5_06240.
6) 2-Succinylbenzoyl-CoA <=> 1,4-Dihydroxy-2-naphthoyl-CoA. 2-Succinylbenzoyl-CoA <=> 1,4-Dihydroxy-2-naphthoyl-CoA + H2O (R07263, EC 4.1.3.36). Catalysed by naphthoate synthase: BSn5_06245.
7) 1,4-Dihydroxy-2-naphthoyl-CoA <=> 1,4-Dihydroxy-2-naphthoate. 1,4-Dihydroxy-2-naphthoyl-CoA + H2O <=> 1,4-Dihydroxy-2-naphthoate + CoA (R07262, EC 3.1.2.28). Catalysed by 1,4-dihydroxy-2-naphthoyl-CoA hydrolase: BSn5_06730.
8) 1,4-Dihydroxy-2-naphthoate + all-trans-Polyprenyl diphosphate <=> Demethylmenaquinol. all-trans-Polyprenyl diphosphate + 1,4-Dihydroxy-2-naphthoate <=> Demethylmenaquinol + Diphosphate + CO2 (R10757, EC 2.5.1.74). Catalysed by 1,4-dihydroxy-2-naphthoate polyprenyltransferase: BSn5_10260.
9) Demethylmenaquinol <=> Menaquinol. Demethylmenaquinol + S-Adenosyl-L-methionine <=> Menaquinol + S-Adenosyl-L-homocysteine (R09736, EC 2.1.1.163). Catalysed by demethylmenaquinone methyltransferase / 2-methoxy-6-polyprenyl-1,4-benzoquinol methylase: ubiE (BSn5_01855).

C5 isoprenoid biosynthesis, non-mevalonate pathway (module M00096, complete in this genome)
1) D-Glyceraldehyde 3-phosphate + Pyruvate <=> 1-Deoxy-D-xylulose 5-phosphate. Pyruvate + D-Glyceraldehyde 3-phosphate <=> 1-Deoxy-D-xylulose 5-phosphate + CO2 (R05636, EC 2.2.1.7). Catalysed by 1-deoxy-D-xylulose-5-phosphate synthase: BSn5_02685.
2) 1-Deoxy-D-xylulose 5-phosphate <=> 2-C-Methyl-D-erythritol 4-phosphate. 2-C-Methyl-D-erythritol 4-phosphate + NADP+ <=> 1-Deoxy-D-xylulose 5-phosphate + NADPH + H+ (R05688, EC 1.1.1.267). Catalysed by 1-deoxy-D-xylulose-5-phosphate reductoisomerase: BSn5_20390.
3) 2-C-Methyl-D-erythritol 4-phosphate <=> 4-(Cytidine 5'-diphospho)-2-C-methyl-D-erythritol. 2-C-Methyl-D-erythritol 4-phosphate + CTP <=> 4-(Cytidine 5'-diphospho)-2-C-methyl-D-erythritol + Diphosphate (R05633, EC 2.7.7.60). Catalysed by 2-C-methyl-D-erythritol 4-phosphate cytidylyltransferase: ispD (BSn5_12020).
4) 4-(Cytidine 5'-diphospho)-2-C-methyl-D-erythritol <=> 2-Phospho-4-(cytidine 5'-diphospho)-2-C-methyl-D-erythritol. 4-(Cytidine 5'-diphospho)-2-C-methyl-D-erythritol + ATP <=> 2-Phospho-4-(cytidine 5'-diphospho)-2-C-methyl-D-erythritol + ADP (R05634, EC 2.7.1.148). Catalysed by 4-diphosphocytidyl-2-C-methyl-D-erythritol kinase: ipk (BSn5_11800).
5) 2-Phospho-4-(cytidine 5'-diphospho)-2-C-methyl-D-erythritol <=> 2-C-Methyl-D-erythritol 2,4-cyclodiphosphate. 2-Phospho-4-(cytidine 5'-diphospho)-2-C-methyl-D-erythritol <=> 2-C-Methyl-D-erythritol 2,4-cyclodiphosphate + CMP (R05637, EC 4.6.1.12). Catalysed by 2-C-methyl-D-erythritol 2,4-cyclodiphosphate synthase: ispF (BSn5_12025).
6) 2-C-Methyl-D-erythritol 2,4-cyclodiphosphate <=> 1-Hydroxy-2-methyl-2-butenyl 4-diphosphate. 2-C-Methyl-D-erythritol 2,4-cyclodiphosphate + 2 Reduced ferredoxin <=> 1-Hydroxy-2-methyl-2-butenyl 4-diphosphate + H2O + 2 Oxidized ferredoxin (R08689, EC 1.17.7.1). Catalysed by (E)-4-hydroxy-3-methylbut-2-enyl-diphosphate synthase: ispG (BSn5_03090). Alternatively: 1-Hydroxy-2-methyl-2-butenyl 4-diphosphate + H2O + Oxidized flavodoxin <=> 2-C-Methyl-D-erythritol 2,4-cyclodiphosphate + Reduced flavodoxin (R10859, EC 1.17.7.3). Catalysed by (E)-4-hydroxy-3-methylbut-2-enyl-diphosphate synthase: ispG.
7) 1-Hydroxy-2-methyl-2-butenyl 4-diphosphate <=> Isopentenyl diphosphate. 1-Hydroxy-2-methyl-2-butenyl 4-diphosphate + 2 Reduced ferredoxin + 2 H+ <=> Isopentenyl diphosphate + 2 Oxidized ferredoxin + H2O (R05884, EC 1.17.7.4). Catalysed by 4-hydroxy-3-methylbut-2-en-1-yl diphosphate reductase: ispH (BSn5_03135).
8) Isopentenyl diphosphate <=> Dimethylallyl diphosphate (R01123, EC 5.3.3.2). Catalysed by isopentenyl-diphosphate Delta-isomerase: BSn5_01925.

Heme biosynthesis, bacteria, glutamyl-tRNA => coproporphyrin III => heme (module M00926, complete in this genome)
1) L-Glutamyl-tRNA(Glu) <=> (S)-4-Amino-5-oxopentanoate. L-Glutamyl-tRNA(Glu) + NADPH + H+ <=> (S)-4-Amino-5-oxopentanoate + tRNA(Glu) + NADP+ (R04109, EC 1.2.1.70). Catalysed by glutamyl-tRNA reductase: hemA (BSn5_04905).
2) (S)-4-Amino-5-oxopentanoate <=> 5-Aminolevulinate. 5-Aminolevulinate <=> (S)-4-Amino-5-oxopentanoate (R02272, EC 5.4.3.8). Catalysed by glutamate-1-semialdehyde 2,1-aminomutase: BSn5_04880, BSn5_16220.
3) 5-Aminolevulinate <=> Porphobilinogen. 2 5-Aminolevulinate <=> Porphobilinogen + 2 H2O (R00036, EC 4.2.1.24). Catalysed by porphobilinogen synthase: BSn5_04885.
4) Porphobilinogen <=> Hydroxymethylbilane. 4 Porphobilinogen + H2O <=> Hydroxymethylbilane + 4 Ammonia (R00084, EC 2.5.1.61). Catalysed by hydroxymethylbilane synthase: hemC (BSn5_04895).
5) Hydroxymethylbilane <=> Uroporphyrinogen III. Hydroxymethylbilane <=> Uroporphyrinogen III + H2O (R03165, EC 4.2.1.75). Catalysed by uroporphyrinogen-III synthase: BSn5_04890, hemD (BSn5_18080); uroporphyrinogen III methyltransferase / synthase: BSn5_13220.
6) Uroporphyrinogen III <=> Coproporphyrinogen III. Uroporphyrinogen III <=> Coproporphyrinogen III + 4 CO2 (R03197, EC 4.1.1.37). Catalysed by uroporphyrinogen decarboxylase: hemE (BSn5_16935).
7) Coproporphyrinogen III <=> Coproporphyrin III. Coproporphyrinogen III + 3 Oxygen <=> Coproporphyrin III + 3 Hydrogen peroxide (R04178, EC 1.3.3.15). Catalysed by protoporphyrinogen/coproporphyrinogen III oxidase: BSn5_16945.
8) Coproporphyrin III <=> Fe-coproporphyrin III. Fe-coproporphyrin III + 2 H+ <=> Coproporphyrin III + Fe2+ (R11329, EC 4.99.1.9). Catalysed by protoporphyrin/coproporphyrin ferrochelatase: BSn5_16940.
9) Fe-coproporphyrin III <=> Heme. Fe-coproporphyrin III + 2 Hydrogen peroxide <=> Heme + 2 CO2 + 4 H2O (R11522, EC 1.3.98.5). Catalysed by hydrogen peroxide-dependent heme synthase: BSn5_09825.

Deoxyribonucleotide biosynthesis, ADP/GDP/CDP/UDP => dATP/dGTP/dCTP/dUTP (module M00053, complete in this genome)
1) ADP <=> dADP. dADP + Thioredoxin disulfide + H2O <=> Thioredoxin + ADP (R02017, EC 1.17.4.1). Catalysed by ribonucleoside-diphosphate reductase alpha chain: BSn5_20815; ribonucleoside-diphosphate reductase beta chain: nrdF (BSn5_20820).
2) dADP <=> dATP. ATP + dADP <=> ADP + dATP (R01137, EC 2.7.4.6). Catalysed by nucleoside-diphosphate kinase: ndk (BSn5_01845).
3) New starting compound: GDP <=> dGDP. dGDP + Thioredoxin disulfide + H2O <=> GDP + Thioredoxin (R02019, EC 1.17.4.1). Catalysed by ribonucleoside-diphosphate reductase alpha chain: BSn5_20815; ribonucleoside-diphosphate reductase beta chain: nrdF.
4) dGDP <=> dGTP. ATP + dGDP <=> ADP + dGTP (R01857, EC 2.7.4.6). Catalysed by nucleoside-diphosphate kinase: ndk.
5) New starting compound: CDP <=> dCDP. dCDP + Thioredoxin disulfide + H2O <=> Thioredoxin + CDP (R02024, EC 1.17.4.1). Catalysed by ribonucleoside-diphosphate reductase alpha chain: BSn5_20815; ribonucleoside-diphosphate reductase beta chain: nrdF.
6) dCDP <=> dCTP. ATP + dCDP <=> ADP + dCTP (R02326, EC 2.7.4.6). Catalysed by nucleoside-diphosphate kinase: ndk.
7) New starting compound: UDP <=> dUDP. dUDP + Thioredoxin disulfide + H2O <=> Thioredoxin + UDP (R02018, EC 1.17.4.1). Catalysed by ribonucleoside-diphosphate reductase alpha chain: BSn5_20815; ribonucleoside-diphosphate reductase beta chain: nrdF.
8) dUDP <=> dUTP. ATP + dUDP <=> ADP + dUTP (R02331, EC 2.7.4.6). Catalysed by nucleoside-diphosphate kinase: ndk.

Siroheme biosynthesis, glutamyl-tRNA => siroheme (module M00846, complete in this genome)
1) L-Glutamyl-tRNA(Glu) <=> (S)-4-Amino-5-oxopentanoate. Reaction R04109 (hemA), as in step 1 of module M00926.
2) (S)-4-Amino-5-oxopentanoate <=> 5-Aminolevulinate. Reaction R02272 (BSn5_04880, BSn5_16220), as in step 2 of module M00926.
3) 5-Aminolevulinate <=> Porphobilinogen. Reaction R00036 (BSn5_04885), as in step 3 of module M00926.
4) Porphobilinogen <=> Hydroxymethylbilane. Reaction R00084 (hemC), as in step 4 of module M00926.
5) Hydroxymethylbilane <=> Uroporphyrinogen III. Reaction R03165 (BSn5_04890, hemD, BSn5_13220), as in step 5 of module M00926.
6) Uroporphyrinogen III <=> Precorrin 2. 2 S-Adenosyl-L-methionine + Uroporphyrinogen III <=> 2 S-Adenosyl-L-homocysteine + Precorrin 2 (R03194, EC 2.1.1.107). Catalysed by uroporphyrin-III C-methyltransferase: BSn5_19915; uroporphyrinogen III methyltransferase / synthase: BSn5_13220.
7) Precorrin 2 <=> Sirohydrochlorin. Precorrin 2 + NAD+ <=> Sirohydrochlorin + NADH + H+ (R03947, EC 1.3.1.76). Catalysed by precorrin-2 dehydrogenase: BSn5_19925.
8) Sirohydrochlorin <=> Siroheme. Siroheme + 2 H+ <=> Fe2+ + Sirohydrochlorin (R02864, EC 4.99.1.4). Catalysed by sirohydrochlorin ferrochelatase: BSn5_19920.

PreQ1 biosynthesis, GTP => 7-Aminomethyl-7-deazaguanine (module M00988, complete in this genome)
1) GTP <=> Formamidopyrimidine nucleoside triphosphate. Reaction R00428 (folE, BSn5_13250), as in step 1 of module M00126.
2) Formamidopyrimidine nucleoside triphosphate <=> 2,5-Diaminopyrimidine nucleoside triphosphate. Reaction R05046 (folE, BSn5_13250), as in step 2 of module M00126.
3) 2,5-Diaminopyrimidine nucleoside triphosphate <=> 2,5-Diamino-6-(5'-triphosphoryl-3',4'-trihydroxy-2'-oxopentyl)-amino-4-oxopyrimidine. Reaction R05048 (folE, BSn5_13250), as in step 3 of module M00126.
4) 2,5-Diamino-6-(5'-triphosphoryl-3',4'-trihydroxy-2'-oxopentyl)-amino-4-oxopyrimidine <=> 7,8-Dihydroneopterin 3'-triphosphate. Reaction R04639 (folE, BSn5_13250), as in step 4 of module M00126.
5) 7,8-Dihydroneopterin 3'-triphosphate <=> 6-Carboxy-5,6,7,8-tetrahydropterin. 7,8-Dihydroneopterin 3'-triphosphate + H2O <=> 6-Carboxy-5,6,7,8-tetrahydropterin + Acetaldehyde + Triphosphate (R09959, EC 4.1.2.50). Catalysed by 6-pyruvoyltetrahydropterin/6-carboxytetrahydropterin synthase: BSn5_18910.
6) 6-Carboxy-5,6,7,8-tetrahydropterin <=> 7-Carboxy-7-carbaguanine. 6-Carboxy-5,6,7,8-tetrahydropterin <=> 7-Carboxy-7-carbaguanine + Ammonia (R10002, EC 4.3.99.3). Catalysed by 7-carboxy-7-deazaguanine synthase: BSn5_18915.
7) 7-Carboxy-7-carbaguanine <=> 7-Cyano-7-carbaguanine. 2 ATP + Ammonia + 7-Carboxy-7-carbaguanine <=> 2 AMP + 2 Diphosphate + 7-Cyano-7-carbaguanine (R09978, EC 6.3.4.20). Catalysed by 7-cyano-7-deazaguanine synthase: BSn5_18905.
8) 7-Cyano-7-carbaguanine <=> 7-Aminomethyl-7-carbaguanine. 7-Aminomethyl-7-carbaguanine + 2 NADP+ <=> 7-Cyano-7-carbaguanine + 2 NADPH + 2 H+ (R07605, EC 1.7.1.13). Catalysed by 7-cyano-7-deazaguanine reductase: BSn5_18920.

Shikimate pathway, phosphoenolpyruvate + erythrose-4P => chorismate (module M00022, complete in this genome)
1) Phosphoenolpyruvate + D-Erythrose 4-phosphate <=> 2-Dehydro-3-deoxy-D-arabino-heptonate 7-phosphate. Phosphoenolpyruvate + D-Erythrose 4-phosphate + H2O <=> 2-Dehydro-3-deoxy-D-arabino-heptonate 7-phosphate + Orthophosphate (R01826, EC 2.5.1.54). Catalysed by 3-deoxy-7-phosphoheptulonate synthase / chorismate mutase: BSn5_05730.
2) 2-Dehydro-3-deoxy-D-arabino-heptonate 7-phosphate <=> 3-Dehydroquinate. 2-Dehydro-3-deoxy-D-arabino-heptonate 7-phosphate <=> 3-Dehydroquinate + Orthophosphate (R03083, EC 4.2.3.4). Catalysed by 3-dehydroquinate synthase: aroB (BSn5_01825).
3) 3-Dehydroquinate <=> 3-Dehydroshikimate. 3-Dehydroquinate <=> 3-Dehydroshikimate + H2O (R03084, EC 4.2.1.10). Catalysed by 3-dehydroquinate dehydratase I: aroD (BSn5_02030); 3-dehydroquinate dehydratase II: BSn5_02785.
4) 3-Dehydroshikimate <=> Shikimate. Shikimate + NADP+ <=> 3-Dehydroshikimate + NADPH + H+ (R02413, EC 1.1.1.25). Catalysed by shikimate dehydrogenase: aroE (BSn5_03395).
5) Shikimate <=> Shikimate 3-phosphate. ATP + Shikimate <=> ADP + Shikimate 3-phosphate (R02412, EC 2.7.1.71). Catalysed by shikimate kinase: aroK (BSn5_13155).
6) Shikimate 3-phosphate <=> 5-O-(1-Carboxyvinyl)-3-phosphoshikimate. Phosphoenolpyruvate + Shikimate 3-phosphate <=> Orthophosphate + 5-O-(1-Carboxyvinyl)-3-phosphoshikimate (R03460, EC 2.5.1.19). Catalysed by 3-phosphoshikimate 1-carboxyvinyltransferase: BSn5_01775.
7) 5-O-(1-Carboxyvinyl)-3-phosphoshikimate <=> Chorismate. 5-O-(1-Carboxyvinyl)-3-phosphoshikimate <=> Chorismate + Orthophosphate (R01714, EC 4.2.3.5). Catalysed by chorismate synthase: BSn5_01830.

UDP-MurNAc biosynthesis, Fru-6P => UDP-MurNAc (module M00995, complete in this genome)
1) D-Fructose 6-phosphate <=> D-Glucosamine 6-phosphate. L-Glutamine + D-Fructose 6-phosphate <=> L-Glutamate + D-Glucosamine 6-phosphate (R00768, EC 2.6.1.16). Catalysed by glutamine---fructose-6-phosphate transaminase (isomerizing): BSn5_12490.
2) D-Glucosamine 6-phosphate <=> alpha-D-Glucosamine 1-phosphate. alpha-D-Glucosamine 1-phosphate <=> D-Glucosamine 6-phosphate (R02060, EC 5.4.2.10). Catalysed by phosphoglucosamine mutase: glmM (BSn5_12480).
3) alpha-D-Glucosamine 1-phosphate <=> N-Acetyl-alpha-D-glucosamine 1-phosphate. Acetyl-CoA + alpha-D-Glucosamine 1-phosphate <=> CoA + N-Acetyl-alpha-D-glucosamine 1-phosphate (R05332, EC 2.3.1.157). Catalysed by bifunctional UDP-N-acetylglucosamine pyrophosphorylase / glucosamine-1-phosphate N-acetyltransferase: glmU (BSn5_11820).
4) N-Acetyl-alpha-D-glucosamine 1-phosphate <=> UDP-N-acetyl-alpha-D-glucosamine. UTP + N-Acetyl-alpha-D-glucosamine 1-phosphate <=> Diphosphate + UDP-N-acetyl-alpha-D-glucosamine (R00416, EC 2.7.7.23). Catalysed by bifunctional UDP-N-acetylglucosamine pyrophosphorylase / glucosamine-1-phosphate N-acetyltransferase: glmU.
5) UDP-N-acetyl-alpha-D-glucosamine <=> UDP-N-acetyl-3-(1-carboxyvinyl)-D-glucosamine. Phosphoenolpyruvate + UDP-N-acetyl-alpha-D-glucosamine <=> UDP-N-acetyl-3-(1-carboxyvinyl)-D-glucosamine + Orthophosphate (R00660, EC 2.5.1.7). Catalysed by UDP-N-acetylglucosamine 1-carboxyvinyltransferase: BSn5_09330, BSn5_09500.
6) UDP-N-acetyl-3-(1-carboxyvinyl)-D-glucosamine <=> UDP-N-acetylmuramate. UDP-N-acetylmuramate + NAD+ <=> UDP-N-acetyl-3-(1-carboxyvinyl)-D-glucosamine + NADH + H+ (R03191, EC 1.3.1.98). Catalysed by UDP-N-acetylmuramate dehydrogenase: murB (BSn5_19720). Alternatively: UDP-N-acetylmuramate + NADP+ <=> UDP-N-acetyl-3-(1-carboxyvinyl)-D-glucosamine + NADPH + H+ (R03192, EC 1.3.1.98). Catalysed by UDP-N-acetylmuramate dehydrogenase: murB.

Ornithine biosynthesis, glutamate => ornithine (module M00028, complete in this genome)
1) L-Glutamate <=> N-Acetyl-L-glutamate. Acetyl-CoA + L-Glutamate <=> CoA + N-Acetyl-L-glutamate (R00259, EC 2.3.1.1). Catalysed by glutamate N-acetyltransferase / amino-acid N-acetyltransferase: argJ (BSn5_17510); N-acetylglutamate synthase: BSn5_00860.
2) N-Acetyl-L-glutamate <=> N-Acetyl-L-glutamate 5-phosphate. ATP + N-Acetyl-L-glutamate <=> ADP + N-Acetyl-L-glutamate 5-phosphate (R02649, EC 2.7.2.8). Catalysed by acetylglutamate kinase: BSn5_17515.
3) N-Acetyl-L-glutamate 5-phosphate <=> N-Acetyl-L-glutamate 5-semialdehyde. N-Acetyl-L-glutamate 5-semialdehyde + Orthophosphate + NADP+ <=> N-Acetyl-L-glutamate 5-phosphate + NADPH + H+ (R03443, EC 1.2.1.38). Catalysed by N-acetyl-gamma-glutamyl-phosphate reductase: argC (BSn5_17505).
4) N-Acetyl-L-glutamate 5-semialdehyde <=> N-Acetylornithine. N-Acetylornithine + 2-Oxoglutarate <=> N-Acetyl-L-glutamate 5-semialdehyde + L-Glutamate (R02283, EC 2.6.1.11). Catalysed by acetylornithine/N-succinyldiaminopimelate aminotransferase: argD (BSn5_17520).
